AGORA2 Escherichia coli P0298942 15: Fructose and mannose metabolism
Organism: Escherichia coli P0298942 15
18 reactions and 16 genes.

- D-Fructose 1-phosphate <=> Dihydroxyacetone phosphate + D-Glyceraldehyde in the cytosol. D-Fructose 1-Phosphate D-Glyceraldehyde-3-Phosphate-Lyase (EC 4.1.2.13), encoded by ECP029894215_RS17595. Rhea 30854; KEGG R02568; MetaNetX MNXR99460.
- L-Fuculose 1-phosphate <=> Dihydroxyacetone phosphate + (S)-lactaldehyde in the cytosol. L-fuculose 1-phosphate aldolase (EC 4.1.2.17), encoded by ECP029894215_RS16950. MetaNetX MNXR82812.
- L-Rhamnulose 1-phosphate <=> Dihydroxyacetone phosphate + (S)-lactaldehyde in the cytosol. Rhamnulose-1-phosphate aldolase (EC 4.1.2.19), encoded by ECP029894215_RS22995. MetaNetX MNXR84117.
- L-fucose <=> L-fuculose in the cytosol. L-fucose isomerase (EC 5.3.1.25), encoded by ECP029894215_RS16980. MetaNetX MNXR2192.
- ATP + L-fuculose => ADP + L-Fuculose 1-phosphate + proton in the cytosol. L-fuculokinase (EC 2.7.1.51), encoded by ECP029894215_RS16985. MetaNetX MNXR2193.
- ATP + D-Mannose => ADP + proton + D-Mannose 6-phosphate in the cytosol. Hexokinase (D-Mannose:ATP) (EC 2.7.1.1, 2.7.1.7), no gene assigned. Rhea 11031; KEGG R01326; MetaNetX MNXR95795.
- D-Mannose 6-phosphate <=> D-Fructose 6-phosphate in the cytosol. Mannose-6-Phosphate Isomerase (EC 5.3.1.8), encoded by ECP029894215_RS13275 or ECP029894215_RS10825. KEGG R01819; MetaNetX MNXR101382.
- D-Mannitol 1-phosphate + Nicotinamide adenine dinucleotide <=> D-Fructose 6-phosphate + proton + Nicotinamide adenine dinucleotide - reduced in the cytosol. mannitol-1-phosphate 5-dehydrogenase (EC 1.1.1.17), encoded by ECP029894215_RS21370. MetaNetX MNXR83262.
- Nicotinamide adenine dinucleotide + D-Sorbitol 6-phosphate <=> D-Fructose 6-phosphate + proton + Nicotinamide adenine dinucleotide - reduced in the cytosol. sorbitol-6-phosphate dehydrogenase (EC 1.1.1.140), encoded by ECP029894215_RS16450. MetaNetX MNXR84172.
- D-Mannose 1-phosphate <=> D-Mannose 6-phosphate in the cytosol. Phosphomannomutase (EC 5.4.2.8), encoded by ECP029894215_RS13265. Rhea 11143; KEGG R01818; MetaNetX MNXR101729.
- GDP + proton + D-Mannose 1-phosphate => GDP-alpha-D-mannose(2-) + hydrogenphosphate in the cytosol. Mannose-1-Phosphate Guanylyltransferase (GDP) (EC 2.7.7.22), encoded by ECP029894215_RS13275. Rhea 12908; KEGG R00883; MetaNetX MNXR101376.
- GDP-alpha-D-mannose(2-) => GDP-4-dehydro-6-deoxy-alpha-D-mannose(2-) + Water in the cytosol. GDP-D-Mannose Dehydratase (EC 4.2.1.47), encoded by ECP029894215_RS13295. Rhea 23823; KEGG R00888; MetaNetX MNXR100377.
- GDP-4-dehydro-6-deoxy-alpha-D-mannose(2-) + proton + Nicotinamide adenine dinucleotide phosphate - reduced => GDP-L-fucose(2-) + Nicotinamide adenine dinucleotide phosphate in the cytosol. GDP-L-Fucose Synthase (EC 1.1.1.271), encoded by ECP029894215_RS13290. Rhea 18888; KEGG R05692; MetaNetX MNXR100108.
- Water + mannotriose (beta-1,4) <=> D-Galactose + Melibiose in the cytosol. Alpha-galactosidase (EC 3.2.1.22), encoded by ECP029894215_RS24340. MetaNetX MNXR79744.
- L-Rhamnose <=> L-Rhamnulose in the cytosol. L-rhamnose isomerase (EC 5.3.1.14), encoded by ECP029894215_RS23000. MetaNetX MNXR4630.
- ATP + L-Rhamnulose => ADP + proton + L-Rhamnulose 1-phosphate in the cytosol. rhamnulokinase (EC 2.7.1.5), encoded by ECP029894215_RS23005. MetaNetX MNXR4631.
- D-glucose <=> D-Fructose in the cytosol. xylose isomerase (EC 5.3.1.5), encoded by ECP029894215_RS21150. MetaNetX MNXR93649.
- ATP + D-Fructose => ADP + D-Fructose 6-phosphate + proton in the cytosol. Hexokinase (D-Fructose:ATP) (EC 2.7.1.1, 2.7.1.4), no gene assigned. KEGG R00867; MetaNetX MNXR100614.

Genes: ECP029894215_RS17595, ECP029894215_RS16980, ECP029894215_RS16985, ECP029894215_RS16950, ECP029894215_RS13290, ECP029894215_RS13295, ECP029894215_RS21370, ECP029894215_RS13275, ECP029894215_RS10825, ECP029894215_RS24340, ECP029894215_RS13265, ECP029894215_RS23000, ECP029894215_RS23005, ECP029894215_RS22995, ECP029894215_RS16450, ECP029894215_RS21150